blankName (saracardoso/Metabolic_Models), a genome-scale metabolic model of Homo sapiens: subsystems with one or two reactions

- H+ + heptadecanoyl-CoA + NADPH + O2 → (10Z)-heptadecenoyl-CoA + 2 H2O + NADP+ in the cytosol. MAR02288 (EC 1.14.19.1), encoded by SCD or SCD5.
- H+ + heptadecanoyl-CoA + NADPH + O2 → 9-heptadecenoyl-CoA + 2 H2O + NADP+ in the cytosol. MAR02289 (EC 1.14.19.1), encoded by SCD or SCD5.
Subsystem: Fatty acid desaturation (odd-chain)

- H+ + lipoic acid + NADH → dihydrolipoate + NAD+ in the cytosol. MAR06397 (EC 1.8.1.4), encoded by DLD. Closed in the default model.
Subsystem: Lipoic acid metabolism

- 10 CoA + 10 H2O + 10 NAD+ + 10 O2 + tricosanoyl-CoA → 10 acetyl-CoA + 10 H+ + 10 H2O2 + 10 NADH + propanoyl-CoA in the peroxisome. MAR03056, no gene assigned. PMID 16756494.
Subsystem: Beta oxidation of odd-chain fatty acids (peroxisomal)

- 2 ATP + CO2 + H2O + NH4+ → 2 ADP + carbamoyl-phosphate + 3 H+ + Pi in the mitochondria. Carbon-Dioxide:Ammonia Ligase (ADP-Forming, Carbamate-Phosphorylating) (EC 6.3.4.16), encoded by CPS1. PMID 15897806, 175068, 2893372, 3886433, 4347313, 7248316. Closed in the default model.
- 4-aminobutanal ⇌ 1-pyrroline + H2O in the cytosol. RE0691C, no gene assigned. PMID 10047787, 7040832.
Subsystem: Urea cycle

- monodehydroascorbate → dehydroascorbic acid + H+ in the cytosol. RE2898C (EC 1.1.1.188), no gene assigned. PMID 11160563.
Subsystem: Vitamin C metabolism

- FAD + H2O → AMP + 2 H+ + FMN in the extracellular. FAD Diphosphatase, encoded by ENPP1.
Subsystem: Vitamin B2 metabolism

- H2O + CoA → Pi + dephospho-CoA in the extracellular. Lysosomal Acid Phosphorylase (CoA), no gene assigned. Closed in the default model.
Subsystem: CoA catabolism

- ATP + CoA + benzoate → AMP + PPi + Benzoyl Coenzyme A in the mitochondria. Benzoyl Coenzyme A Formation, no gene assigned. PMID 20849615, 23342949.
- glycine + Benzoyl Coenzyme A → CoA + H+ + hippurate in the mitochondria. Hippurate (Benzoylglycinate) Formation, no gene assigned. PMID 20849615, 23342949.
Subsystem: Hippurate metabolism